Pathway: beta-Lactam resistance - Escherichia coli O111:H- 11128 (EHEC)
KEGG pathway eoi01501
Organism: Escherichia coli O111:H- 11128 (EHEC) (Prokaryotes > Bacteria > Enterobacteria > Escherichia)
The steps and any description are KEGG's general ones. This genome's genes are matched to them by orthology.
Class: Human Diseases > Drug resistance: antimicrobial

## Interactions and regulation (reference wiring, genes placed by orthology)
  Key: -> activation, -| inhibition, => induced expression, =| repressed expression, --- binding, -+- dissociation, ..> indirect effect, -/- lost interaction, ... state change.
  ompF -> beta-Lactam antibiotics
  beta-Lactam antibiotics -| mrcA; mrdA; ftsI; the complex of acrB + acrA + tolC
  beta-Lactam antibiotics -> ampG; mppA group (mppA, oppA, oppB, oppC, oppD, oppF) (indirect effect)
  mppA group -> nagZ (indirect effect)
  ampG -> nagZ (indirect effect)
  ompC -> beta-Lactam antibiotics
  ampC -| beta-Lactam antibiotics
  ECO111_p1-129 [blaTEM] -| beta-Lactam antibiotics

## Genes
  ompF (ECO111_0997): outer membrane porin 1a [K09476]
  ompC (ECO111_2952): outer membrane porin protein C [K09475]
  ampG (ECO111_0466): muropeptide transporter AmpG [K08218]
  nagZ (ECO111_1384): beta N-acetyl-glucosaminidase [K01207; EC 3.2.1.52]
  ampC (ECO111_5061): beta-lactamase/D-alanine carboxypeptidase AmpC [K01467; EC 3.5.2.6]
  mppA (ECO111_1716): murein tripeptide (L-ala-gamma-D-glutamyl-meso-DAP) transporter subunit [K15580]
  oppA (ECO111_1570): oligopeptide transporter subunit OppA [K15580]
  oppB (ECO111_1571): oligopeptide transporter subunit OppB [K15581]
  oppC (ECO111_1572): oligopeptide transporter subunit OppC [K15582]
  oppD (ECO111_1573): oligopeptide transporter subunit OppD [K15583]
  oppF (ECO111_1574): oligopeptide transporter subunit OppF [K10823]
  ykfJ (ECO111_0297): conserved predicted protein [K18148]
  acrA (ECO111_0495): multidrug efflux system protein AcrA [K03585]
  acrB (ECO111_0494): multidrug efflux system protein AcrB [K18138]
  tolC (ECO111_3858): transport channel protein TolC [K12340]
  mrcA (ECO111_4205): fused penicillin-binding protein 1a: murein transglycosylase/murein transpeptidase [K05366; EC 2.4.99.28, 3.4.16.4]
  mrdA (ECO111_0665): transpeptidase MrdA [K05515; EC 3.4.16.4]
  ftsI (ECO111_0087): transpeptidase FtsI [K03587; EC 3.4.16.4]
  ECO111_p1-129: TEM-1 beta-lactamase [K18698; EC 3.5.2.6]
